Pyrimidine catabolism in Enterococcus faecalis B1532
Subsystem of AGORA2 Enterococcus faecalis B1532, a genome-scale metabolic model of Enterococcus faecalis B1532, version 2.01. It holds 16 reactions and 12 genes.

1. Cytosine Deaminase, EC 3.5.4.1
   cytosine + Water + proton => Ammonium + uracil  (cytosol)
   Genes: S97_RS09245 or S97_RS05830 or S97_RS05885 or S97_RS09240
   Rhea 20608; KEGG R00974; MetaNetX MNXR96927

2. Pyrimidine-Nucleoside Phosphorylase (Uracil), EC 2.4.2.2, 2.4.2.3
   hydrogenphosphate + Uridine <=> alpha-D-Ribose 1-phosphate + uracil  (cytosol)
   Genes: S97_RS04780
   Rhea 24391; KEGG R01876; MetaNetX MNXR103377

3. pyrimidine nucleoside phosphorylase cytosine, EC 2.4.2.2
   cytosine + alpha-D-Ribose 1-phosphate <=> Cytidine + hydrogenphosphate  (cytosol)
   Genes: S97_RS04780
   MetaNetX MNXR4547

4. Cytidine Deaminase, EC 3.5.4.5
   Cytidine + Water + proton => Ammonium + Uridine  (cytosol)
   Genes: S97_RS04790
   Rhea 16072; KEGG R01878; MetaNetX MNXR97039

5. DCMP Deaminase, EC 3.5.4.12
   dCMP + Water + proton <=> dUMP + Ammonium  (cytosol)
   Genes: S97_RS15620
   Rhea 22927; KEGG R01663; MetaNetX MNXR97185

6. 5-Nucleotidase (dUMP), EC 3.1.3.5, 3.1.3.89
   dUMP + Water => Deoxyuridine + hydrogenphosphate  (cytosol)
   Genes: S97_RS04455
   Rhea 29358; KEGG R02102; MetaNetX MNXR102028

7. NAD dependent dihydoorotic acid dehydrogenase
   (S)-dihydroorotate + Nicotinamide adenine dinucleotide => proton + Nicotinamide adenine dinucleotide - reduced + Orotate  (cytosol)
   Genes: 1157344.3.1650_11.peg or 1157344.3.1651_10.peg

8. Dihydropyrimidinase (5, 6-Dihydrouracil), EC 3.5.2.2
   5,6-dihydrouracil + Water => N-carbamoyl-beta-alaninate + proton  (cytosol)
   Genes: S97_RS16075
   Rhea 16124; KEGG R02269; MetaNetX MNXR97432

9. Dihydropyrimidinase (Dihydrothymine), EC 3.5.2.2
   5,6-dihydrothymine + Water => 3-Ureidoisobutyrate + proton  (cytosol)
   Genes: S97_RS16075
   MetaNetX MNXR97433

10. DUTP Diphosphatase, EC 3.6.1.-, 3.6.1.23, 3.6.1.9
   dUTP + Water => dUMP + proton + Diphosphate  (cytosol)
   Genes: S97_RS04350
   Rhea 10251; KEGG R02100; MetaNetX MNXR97822

11. 5-Methylcytosine aminohydrolase, EC 3.5.4.1
   5-Methylcytosine + Water + proton => Ammonium + Thymine  (cytosol)
   Genes: S97_RS05885 or S97_RS09240 or S97_RS09245 or S97_RS05830
   MetaNetX MNXR83288

12. 5-Nucleotidase (UMP), EC 3.1.3.5
   Water + UMP => hydrogenphosphate + Uridine  (cytosol)
   Genes: S97_RS04455
   Rhea 29362; KEGG R00963; MetaNetX MNXR102032

13. 5-Nucleotidase (dCMP), EC 3.1.3.5, 3.1.3.89
   dCMP + Water => Deoxycytidine + hydrogenphosphate  (cytosol)
   Genes: S97_RS04455
   Rhea 29366; KEGG R01664; MetaNetX MNXR102033

14. Deoxycytidine Deaminase, EC 3.5.4.5
   Deoxycytidine + Water + proton => Deoxyuridine + Ammonium  (cytosol)
   Genes: S97_RS04790
   Rhea 13436; KEGG R02485; MetaNetX MNXR97207

15. 5-Nucleotidase (CMP), EC 3.1.3.5, 3.1.3.91
   CMP + Water => Cytidine + hydrogenphosphate  (cytosol)
   Genes: S97_RS04455
   Rhea 29370; KEGG R00511; MetaNetX MNXR102034

16. 5-Nucleotidase (dTMP), EC 3.1.3.35, 3.1.3.5, 3.1.3.89
   dTMP + Water => hydrogenphosphate + Thymidine  (cytosol)
   Genes: S97_RS04455
   Rhea 11083; KEGG R01569; MetaNetX MNXR102035

Genes: S97_RS09245, S97_RS05830, S97_RS05885, S97_RS09240, S97_RS04790, S97_RS15620, 1157344.3.1650_11.peg, 1157344.3.1651_10.peg, S97_RS16075, S97_RS04350, S97_RS04455, S97_RS04780